Purine metabolism in an organism or community that the file does not name
Subsystem of bin27_SPAdes_re-assembly_contigs.fa_assembly.RAST.mdl (vicru93/Community-scale-metabolic-modelling-in-AD), a genome-scale metabolic model of an organism or community that the file does not name. It holds 41 reactions and 49 genes.
The model file names no subsystems; reactions are grouped by the subsystem or pathway that their identifiers have in BiGG, VMH, KEGG or MetaCyc, so a group may be only a fragment of its pathway.

- ATP + APS => ADP + 3-phosphoadenylylsulfate + H+ in the cytosol. ATP:adenylylsulfate 3'-phosphotransferase (EC 2.7.1.25), encoded by bin27_SPAdes_re-assembly_contigs.fa_assembly.RAST.CDS.1134_mRNA and bin27_SPAdes_re-assembly_contigs.fa_assembly.RAST.CDS.1134.
- ATP + AMP + H+ <=> 2 ADP in the cytosol. ATP:AMP phosphotransferase (EC 2.7.4.3), encoded by bin27_SPAdes_re-assembly_contigs.fa_assembly.RAST.CDS.1352_mRNA and bin27_SPAdes_re-assembly_contigs.fa_assembly.RAST.CDS.1352.
- H2O + dGMP => Phosphate + Deoxyguanosine in the cytosol. 2'-Deoxyguanosine 5'-monophosphate phosphohydrolase (EC 3.1.3.5), encoded by bin27_SPAdes_re-assembly_contigs.fa_assembly.RAST.CDS.2750_mRNA and bin27_SPAdes_re-assembly_contigs.fa_assembly.RAST.CDS.2750.
- H2O + ATP + L-Glutamine + XMP => PPi + AMP + L-Glutamate + 3 H+ + GMP in the cytosol. Xanthosine-5'-phosphate:L-glutamine amido-ligase (AMP-forming) (EC 6.3.5.2), encoded by (bin27_SPAdes_re-assembly_contigs.fa_assembly.RAST.CDS.2525_mRNA and bin27_SPAdes_re-assembly_contigs.fa_assembly.RAST.CDS.2525) or (bin27_SPAdes_re-assembly_contigs.fa_assembly.RAST.CDS.662 and bin27_SPAdes_re-assembly_contigs.fa_assembly.RAST.CDS.662_mRNA).
- H2O + GMP => Phosphate + Guanosine in the cytosol. Guanosine 5'-monophosphate phosphohydrolase (EC 3.1.3.5), encoded by bin27_SPAdes_re-assembly_contigs.fa_assembly.RAST.CDS.2750_mRNA and bin27_SPAdes_re-assembly_contigs.fa_assembly.RAST.CDS.2750.
- ATP + H+ + GMP => ADP + GDP in the cytosol. ATP:GMP phosphotransferase (EC 2.7.4.8), no gene assigned.
- GTP + trdrd => H2O + dGTP + trdox in the cytosol. 2'-Deoxyguanosine 5'-triphosphate:oxydized-thioredoxin 2'-oxidoreductase (EC 1.17.4.2), encoded by bin27_SPAdes_re-assembly_contigs.fa_assembly.RAST.CDS.207_mRNA and bin27_SPAdes_re-assembly_contigs.fa_assembly.RAST.CDS.207.
- ATP + dGDP <=> ADP + dGTP in the cytosol. ATP:dGDP phosphotransferase (EC 2.7.4.6), encoded by bin27_SPAdes_re-assembly_contigs.fa_assembly.RAST.CDS.1527 and bin27_SPAdes_re-assembly_contigs.fa_assembly.RAST.CDS.1527_mRNA.
- ATP + GDP <=> ADP + GTP in the cytosol. ATP:GDP phosphotransferase (EC 2.7.4.6), encoded by bin27_SPAdes_re-assembly_contigs.fa_assembly.RAST.CDS.1527 and bin27_SPAdes_re-assembly_contigs.fa_assembly.RAST.CDS.1527_mRNA.
- H2O + AMP => Phosphate + Adenosine in the cytosol. Adenosine 5'-monophosphate phosphohydrolase (EC 3.1.3.5), encoded by bin27_SPAdes_re-assembly_contigs.fa_assembly.RAST.CDS.2750_mRNA and bin27_SPAdes_re-assembly_contigs.fa_assembly.RAST.CDS.2750.
- Phosphate + Adenosine => Adenine + Ribose 1-phosphate in the cytosol. Adenosine:phosphate alpha-D-ribosyltransferase (EC 2.4.2.1), no gene assigned.
- H2O + H+ + Adenine => NH3 + HYXN in the cytosol. Adenine aminohydrolase (EC 3.5.4.2), encoded by bin27_SPAdes_re-assembly_contigs.fa_assembly.RAST.CDS.343_mRNA and bin27_SPAdes_re-assembly_contigs.fa_assembly.RAST.CDS.343.
- PRPP + Adenine => PPi + AMP + H+ in the cytosol. AMP:diphosphate phospho-D-ribosyltransferase (EC 2.4.2.7, 2.4.2.8), encoded by bin27_SPAdes_re-assembly_contigs.fa_assembly.RAST.CDS.1826 and bin27_SPAdes_re-assembly_contigs.fa_assembly.RAST.CDS.1826_mRNA.
- GTP + L-Aspartate + IMP => Phosphate + GDP + 2 H+ + Adenylosuccinate in the cytosol. IMP:L-aspartate ligase (GDP-forming) (EC 6.3.4.4), encoded by bin27_SPAdes_re-assembly_contigs.fa_assembly.RAST.CDS.1916 and bin27_SPAdes_re-assembly_contigs.fa_assembly.RAST.CDS.1916_mRNA.
- Adenylosuccinate <=> AMP + Fumarate in the cytosol. N6-(1,2-dicarboxyethyl)AMP AMP-lyase (fumarate-forming) (EC 4.3.2.2), encoded by bin27_SPAdes_re-assembly_contigs.fa_assembly.RAST.CDS.2092 or bin27_SPAdes_re-assembly_contigs.fa_assembly.RAST.CDS.2092.
- SAICAR <=> H+ + Fumarate + AICAR in the cytosol. 1-(5'-Phosphoribosyl)-5-amino-4-(N-succinocarboxamide)-imidazole AMP-lyase (EC 4.3.2.2), encoded by bin27_SPAdes_re-assembly_contigs.fa_assembly.RAST.CDS.2092.
- PPi + H+ + AICAR <=> PRPP + 5-Amino-4-imidazolecarboxyamide in the cytosol. 1-(5'-Phosphoribosyl)-5-amino-4-imidazolecarboxamide:pyrophosphate phosphoribosyltransferase (EC 2.4.2.7), encoded by bin27_SPAdes_re-assembly_contigs.fa_assembly.RAST.CDS.1826 and bin27_SPAdes_re-assembly_contigs.fa_assembly.RAST.CDS.1826_mRNA.
- H2O + L-Glutamine + PRPP => PPi + L-Glutamate + H+ + 5-Phosphoribosylamine in the cytosol. 5-phosphoribosylamine:diphosphate phospho-alpha-D-ribosyltransferase (glutamate-amidating) (EC 2.4.2.14), encoded by bin27_SPAdes_re-assembly_contigs.fa_assembly.RAST.CDS.1990_mRNA and bin27_SPAdes_re-assembly_contigs.fa_assembly.RAST.CDS.1990.
- ATP + Glycine + 5-Phosphoribosylamine => ADP + Phosphate + H+ + GAR in the cytosol. 5-Phospho-D-ribosylamine:glycine ligase (ADP-forming) (EC 6.3.4.13), encoded by bin27_SPAdes_re-assembly_contigs.fa_assembly.RAST.CDS.92_mRNA and bin27_SPAdes_re-assembly_contigs.fa_assembly.RAST.CDS.92.
- 10-Formyltetrahydrofolate + GAR <=> H+ + Tetrahydrofolate + N-Formyl-GAR in the cytosol. 10-Formyltetrahydrofolate:5'-phosphoribosylglycinamide formyltransferase (EC 2.1.2.2), encoded by bin27_SPAdes_re-assembly_contigs.fa_assembly.RAST.CDS.1725 and bin27_SPAdes_re-assembly_contigs.fa_assembly.RAST.CDS.1725_mRNA.
- 10-Formyltetrahydrofolate + AICAR <=> Tetrahydrofolate + FAICAR in the cytosol. 10-Formyltetrahydrofolate:5'-phosphoribosyl-5-amino-4-imidazolecarboxamide formyltransferase (EC 2.1.2.3), encoded by bin27_SPAdes_re-assembly_contigs.fa_assembly.RAST.CDS.1178.
- H2O + IMP <=> FAICAR in the cytosol. IMP 1,2-hydrolase (decyclizing) (EC 3.5.4.10, 2.1.2.3), encoded by bin27_SPAdes_re-assembly_contigs.fa_assembly.RAST.CDS.2017 or bin27_SPAdes_re-assembly_contigs.fa_assembly.RAST.CDS.1178.
- H2O + ATP + L-Glutamine + N-Formyl-GAR => ADP + Phosphate + L-Glutamate + H+ + 5'-Phosphoribosylformylglycinamidine in the cytosol. 5'-Phosphoribosylformylglycinamide:L-glutamine amido-ligase (ADP-forming) (EC 6.3.5.3), encoded by bin27_SPAdes_re-assembly_contigs.fa_assembly.RAST.CDS.853_mRNA and bin27_SPAdes_re-assembly_contigs.fa_assembly.RAST.CDS.853 and bin27_SPAdes_re-assembly_contigs.fa_assembly.RAST.CDS.854_mRNA and bin27_SPAdes_re-assembly_contigs.fa_assembly.RAST.CDS.854.
- ATP + 5'-Phosphoribosylformylglycinamidine => ADP + Phosphate + H+ + AIR in the cytosol. 2-(Formamido)-N1-(5-phosphoribosyl)acetamidine cyclo-ligase (ADP-forming) (EC 6.3.3.1), encoded by bin27_SPAdes_re-assembly_contigs.fa_assembly.RAST.CDS.1472 and bin27_SPAdes_re-assembly_contigs.fa_assembly.RAST.CDS.1472_mRNA.
- H2O + IMP => Phosphate + Inosine in the cytosol. Inosine 5'-monophosphate phosphohydrolase (EC 3.1.3.99, 3.1.3.5), encoded by bin27_SPAdes_re-assembly_contigs.fa_assembly.RAST.CDS.2750_mRNA and bin27_SPAdes_re-assembly_contigs.fa_assembly.RAST.CDS.2750.
- 5-phosphoribosyl-5-carboxyaminoimidazole <=> 5'-Phosphoribosyl-4-carboxy-5-aminoimidazole in the cytosol. 5-carboxyamino-1-(5-phospho-D-ribosyl)imidazole carboxymutase (EC 5.4.99.18), encoded by bin27_SPAdes_re-assembly_contigs.fa_assembly.RAST.CDS.2257_mRNA and bin27_SPAdes_re-assembly_contigs.fa_assembly.RAST.CDS.2257.
- ATP + L-Aspartate + 5'-Phosphoribosyl-4-carboxy-5-aminoimidazole => ADP + Phosphate + H+ + SAICAR in the cytosol. 1-(5-Phosphoribosyl)-5-amino-4-carboxyimidazole:L-aspartate ligase (ADP-forming) (EC 6.3.2.6), encoded by bin27_SPAdes_re-assembly_contigs.fa_assembly.RAST.CDS.646_mRNA and bin27_SPAdes_re-assembly_contigs.fa_assembly.RAST.CDS.646.
- ATP + IDP <=> ADP + ITP in the cytosol. ATP:IDP phosphotransferase (EC 2.7.4.6), encoded by bin27_SPAdes_re-assembly_contigs.fa_assembly.RAST.CDS.1527 and bin27_SPAdes_re-assembly_contigs.fa_assembly.RAST.CDS.1527_mRNA.
- H2O + ADPribose => AMP + 2 H+ + ribose-5-phosphate in the cytosol. ADPribose ribophosphohydrolase (EC 3.6.1.53, 3.6.1.13, 3.6.1.21, 3.6.1.-), encoded by bin27_SPAdes_re-assembly_contigs.fa_assembly.RAST.CDS.2149_mRNA and bin27_SPAdes_re-assembly_contigs.fa_assembly.RAST.CDS.2149.
- ATP => PPi + H+ + cAMP in the cytosol. ATP diphosphate-lyase (cyclizing; 3',5'-cyclic-AMP-forming) (EC 4.6.1.1), encoded by bin27_SPAdes_re-assembly_contigs.fa_assembly.RAST.CDS.1631 and bin27_SPAdes_re-assembly_contigs.fa_assembly.RAST.CDS.1631_mRNA.
- H2O + XMP => Phosphate + Xanthosine in the cytosol. Xanthosine 5'-phosphate phosphohydrolase (EC 3.1.3.5), encoded by bin27_SPAdes_re-assembly_contigs.fa_assembly.RAST.CDS.2750_mRNA and bin27_SPAdes_re-assembly_contigs.fa_assembly.RAST.CDS.2750.
- ATP + H+ + dAMP <=> ADP + dADP in the cytosol. ATP:dAMP phosphotransferase (EC 2.7.4.11, 2.7.4.3), encoded by bin27_SPAdes_re-assembly_contigs.fa_assembly.RAST.CDS.1352_mRNA and bin27_SPAdes_re-assembly_contigs.fa_assembly.RAST.CDS.1352.
- ATP + dADP <=> ADP + dATP in the cytosol. ATP:dADP phosphotransferase (EC 2.7.4.6), encoded by bin27_SPAdes_re-assembly_contigs.fa_assembly.RAST.CDS.1527 and bin27_SPAdes_re-assembly_contigs.fa_assembly.RAST.CDS.1527_mRNA.
- H2O + dAMP => Phosphate + Deoxyadenosine in the cytosol. 2'-Deoxyadenosine 5'-monophosphate phosphohydrolase (EC 3.1.3.5), encoded by bin27_SPAdes_re-assembly_contigs.fa_assembly.RAST.CDS.2750_mRNA and bin27_SPAdes_re-assembly_contigs.fa_assembly.RAST.CDS.2750.
- GDP + trdrd => H2O + dGDP + trdox in the cytosol. 2'-Deoxyguanosine 5'-diphosphate:oxidized-thioredoxin 2'-oxidoreductase (EC 1.17.4.1), encoded by bin27_SPAdes_re-assembly_contigs.fa_assembly.RAST.CDS.1983 and bin27_SPAdes_re-assembly_contigs.fa_assembly.RAST.CDS.2311.
- ATP + CO2 + NH3 <=> ADP + 2 H+ + Carbamoylphosphate in the cytosol. ATP:carbamate phosphotransferase (EC 2.7.2.2), encoded by bin27_SPAdes_re-assembly_contigs.fa_assembly.RAST.CDS.899_mRNA and bin27_SPAdes_re-assembly_contigs.fa_assembly.RAST.CDS.899.
- H2O + H+ + Guanine => NH3 + XAN in the cytosol. Guanine aminohydrolase (EC 3.5.4.3), encoded by bin27_SPAdes_re-assembly_contigs.fa_assembly.RAST.CDS.1868 and bin27_SPAdes_re-assembly_contigs.fa_assembly.RAST.CDS.1868_mRNA.
- ATP + dIDP <=> ADP + dITP in the cytosol. ATP:dIDP phosphotransferase (EC 2.7.4.6), encoded by bin27_SPAdes_re-assembly_contigs.fa_assembly.RAST.CDS.1527 and bin27_SPAdes_re-assembly_contigs.fa_assembly.RAST.CDS.1527_mRNA.
- ATP + trdrd => H2O + dATP + trdox in the cytosol. 2'-Deoxyadenosine 5'-triphosphate:oxydized-thioredoxin 2'-oxidoreductase (EC 1.17.4.2), encoded by bin27_SPAdes_re-assembly_contigs.fa_assembly.RAST.CDS.207_mRNA and bin27_SPAdes_re-assembly_contigs.fa_assembly.RAST.CDS.207.
- 5-Hydroxy-2-oxo-4-ureido-2,5-dihydro-1H-imidazole-5-carboxylate => CO2 + (R)-Allantoin in the cytosol. rxn04457, no gene assigned.
- ATP + H2O => ADP + Phosphate + H+ in the cytosol. ATP hydrolysis (EC 3.6.1.8, 3.6.3.28, 3.6.4.12, 3.6.3.52, 3.6.3.31, 3.6.3.40, 3.6.3.18, 3.6.3.4, 3.6.3.1, 3.6.3.55, 3.6.4.9, 3.6.3.11, 3.6.4.2, 3.6.3.10, 3.6.3.36, 3.6.3.23, 3.6.3.6, 3.6.3.44, 3.6.3.17, 3.6.3.15, 3.6.3.3, 3.6.1.15, 3.6.3.43, 3.6.4.8, 3.6.1.5, 3.6.3.24, 3.6.3.8, 3.6.3.2, 3.6.4.6, 3.6.3.29, 3.6.1.3, 3.6.4.10, 3.6.3.20, 3.6.3.22, 3.6.3.32, 3.6.4.13, 3.6.3.26, 3.6.3.54, 3.6.3.49, 3.6.3.19, 3.6.3.41, 3.6.3.50, 3.6.3.46, 3.6.3.51, 3.6.3.5, 3.6.3.35, 3.6.4.7, 3.6.3.9, 3.6.3.47, 3.6.4.11, 3.6.3.7, 3.6.3.34, 3.6.3.37, 3.6.3.12, 3.6.3.27, 3.6.3.21, 3.6.3.16, 3.6.3.33, 3.6.3.39, 3.6.3.42, 3.6.4.4, 3.6.3.53, 3.6.3.25, 3.6.3.14, 3.6.4.5, 3.6.3.48, 3.6.4.3, 3.6.4.1, 3.6.3.30, 3.6.3.38), no gene assigned.

Genes: bin27_SPAdes_re-assembly_contigs.fa_assembly.RAST.CDS.2092, bin27_SPAdes_re-assembly_contigs.fa_assembly.RAST.CDS.1826, bin27_SPAdes_re-assembly_contigs.fa_assembly.RAST.CDS.1826_mRNA, bin27_SPAdes_re-assembly_contigs.fa_assembly.RAST.CDS.1134_mRNA, bin27_SPAdes_re-assembly_contigs.fa_assembly.RAST.CDS.1134, bin27_SPAdes_re-assembly_contigs.fa_assembly.RAST.CDS.1352_mRNA, bin27_SPAdes_re-assembly_contigs.fa_assembly.RAST.CDS.1352, bin27_SPAdes_re-assembly_contigs.fa_assembly.RAST.CDS.343_mRNA, bin27_SPAdes_re-assembly_contigs.fa_assembly.RAST.CDS.343, bin27_SPAdes_re-assembly_contigs.fa_assembly.RAST.CDS.2750_mRNA, bin27_SPAdes_re-assembly_contigs.fa_assembly.RAST.CDS.2750, bin27_SPAdes_re-assembly_contigs.fa_assembly.RAST.CDS.2525_mRNA, bin27_SPAdes_re-assembly_contigs.fa_assembly.RAST.CDS.2525, bin27_SPAdes_re-assembly_contigs.fa_assembly.RAST.CDS.662, bin27_SPAdes_re-assembly_contigs.fa_assembly.RAST.CDS.662_mRNA, bin27_SPAdes_re-assembly_contigs.fa_assembly.RAST.CDS.207_mRNA, bin27_SPAdes_re-assembly_contigs.fa_assembly.RAST.CDS.207, bin27_SPAdes_re-assembly_contigs.fa_assembly.RAST.CDS.1990_mRNA, bin27_SPAdes_re-assembly_contigs.fa_assembly.RAST.CDS.1990, bin27_SPAdes_re-assembly_contigs.fa_assembly.RAST.CDS.1527, bin27_SPAdes_re-assembly_contigs.fa_assembly.RAST.CDS.1527_mRNA, bin27_SPAdes_re-assembly_contigs.fa_assembly.RAST.CDS.1916, bin27_SPAdes_re-assembly_contigs.fa_assembly.RAST.CDS.1916_mRNA, bin27_SPAdes_re-assembly_contigs.fa_assembly.RAST.CDS.646_mRNA, bin27_SPAdes_re-assembly_contigs.fa_assembly.RAST.CDS.646, bin27_SPAdes_re-assembly_contigs.fa_assembly.RAST.CDS.2017, bin27_SPAdes_re-assembly_contigs.fa_assembly.RAST.CDS.1178, bin27_SPAdes_re-assembly_contigs.fa_assembly.RAST.CDS.2257_mRNA, bin27_SPAdes_re-assembly_contigs.fa_assembly.RAST.CDS.2257, bin27_SPAdes_re-assembly_contigs.fa_assembly.RAST.CDS.2149_mRNA, bin27_SPAdes_re-assembly_contigs.fa_assembly.RAST.CDS.2149, bin27_SPAdes_re-assembly_contigs.fa_assembly.RAST.CDS.92_mRNA, bin27_SPAdes_re-assembly_contigs.fa_assembly.RAST.CDS.92, bin27_SPAdes_re-assembly_contigs.fa_assembly.RAST.CDS.1631, bin27_SPAdes_re-assembly_contigs.fa_assembly.RAST.CDS.1631_mRNA, bin27_SPAdes_re-assembly_contigs.fa_assembly.RAST.CDS.1472, bin27_SPAdes_re-assembly_contigs.fa_assembly.RAST.CDS.1472_mRNA, bin27_SPAdes_re-assembly_contigs.fa_assembly.RAST.CDS.853_mRNA, bin27_SPAdes_re-assembly_contigs.fa_assembly.RAST.CDS.853, bin27_SPAdes_re-assembly_contigs.fa_assembly.RAST.CDS.854_mRNA, bin27_SPAdes_re-assembly_contigs.fa_assembly.RAST.CDS.854, bin27_SPAdes_re-assembly_contigs.fa_assembly.RAST.CDS.1983, bin27_SPAdes_re-assembly_contigs.fa_assembly.RAST.CDS.2311, bin27_SPAdes_re-assembly_contigs.fa_assembly.RAST.CDS.899_mRNA, bin27_SPAdes_re-assembly_contigs.fa_assembly.RAST.CDS.899, bin27_SPAdes_re-assembly_contigs.fa_assembly.RAST.CDS.1868, bin27_SPAdes_re-assembly_contigs.fa_assembly.RAST.CDS.1868_mRNA, bin27_SPAdes_re-assembly_contigs.fa_assembly.RAST.CDS.1725, bin27_SPAdes_re-assembly_contigs.fa_assembly.RAST.CDS.1725_mRNA